blankName (saracardoso/Metabolic_Models): Tryptophan metabolism
Organism: Homo sapiens
14 reactions and 19 genes.

1. MAR03164, EC 4.2.1.17
   crotonyl-CoA + H2O → (S)-3-hydroxybutyryl-CoA  (mitochondria)
   Genes: HADHA and EHHADH and ECHS1
   Evidence: PMID 1735445, 8012501, 8188243, 13295248

2. MAR03166, EC 1.1.1.35, 1.1.1.211
   (S)-3-hydroxybutyryl-CoA + NAD+ → acetoacetyl-CoA + H+ + NADH  (mitochondria)
   Genes: HSD17B10 and HADHA and HADH
   Evidence: PMID 10231530, 10329704, 1651711, 1735445, 6773478, 7150615, 8188243, 8687463, 9553139, 8687463, 10231530

3. MAR03885, EC 2.3.1.9
   acetoacetyl-CoA + CoA ⇌ 2 acetyl-CoA  (mitochondria)
   Genes: ACAT1
   Evidence: PMID 10064897, 10806397, 1121274, 11330060, 15733928, 1679347, 16927236, 17236799, 1735445, 1979337, 3194209, 6131897, 6378901, 7911016, 8241273, 3709573

4. MAR04250
   2-amino-3-carboxymuconate semialdehyde → H+ + H2O + quinolinate  (cytosol) Closed in the default model.

5. MAR08091, EC 4.1.1.28
   3-hydroxy-L-kynurenine + H+ → 3-hydroxykynurenamine + CO2  (cytosol)
   Genes: DDC

6. MAR08092, EC 1.4.3.4
   3-hydroxykynurenamine + O2 → 4,8-dihydroxyquinoline + H+ + H2O2 + NH3  (cytosol)
   Genes: MAOB or MAOA

7. MAR08563, EC 1.2.1.4, 1.2.1.5
   H2O + indole-3-acetaldehyde + NAD+ → 2 H+ + indoleacetate + NADH  (mitochondria)
   Genes: ALDH2 or ALDH1B1 or ALDH7A1 Closed in the default model.

8. MAR08564, EC 2.6.1.7
   AKG + kynurenine → 4-(2-aminophenyl)-2,4-dioxobutanoate + glutamate  (cytosol)
   Genes: AADAT or KYAT3 or KYAT1 Closed in the default model.

9. MAR08565
   4-(2-aminophenyl)-2,4-dioxobutanoate → 4-hydroxy-2-quinolinecarboxylic acid + H2O  (cytosol) Closed in the default model.

10. MAR08566, EC 1.14.14.1
   H+ + melatonin + NADPH + O2 → 6-hydroxymelatonin + H2O + NADP+  (cytosol)
   Genes: CYP1B1 or CYP1A1 or CYP1A2 or CYP2C19 Closed in the default model.

11. RE2426C (MAR03119), EC 3.4.21.59
   H2O + melatonin → 6-hydroxymelatonin + 2 H+  (cytosol)
   Evidence: PMID 12044950 Closed in the default model.

12. RE2439C (MAR03120), EC 2.5.1.18
   4 H+ + 3 melatonin + 4 O2- → 3 formyl-N-acetyl-5-methoxykynurenamine + 2 H2O  (cytosol)
   Evidence: PMID 12044950

13. RE2601C (MAR03168), EC 3.4.15.1
   H2O + melatonin → H+ + melatonin radical  (cytosol)
   Evidence: PMID 12044950 Closed in the default model.

14. RE2746C (MAR03255)
   melatonin radical → cyclic-3-hydroxymelatonin + H+  (cytosol)
   Evidence: PMID 12044950 Closed in the default model.

Genes: HADHA, EHHADH, ECHS1, HSD17B10, HADH, ACAT1, DDC, MAOB, MAOA, ALDH2, ALDH1B1, ALDH7A1, AADAT, KYAT3, KYAT1, CYP1B1, CYP1A1, CYP1A2, CYP2C19